Reactions with no subsystem in an organism or community that the file does not name (part 3 of 3)
Subsystem of Klebsiella_SEED_model (itsamit/GCM), a genome-scale metabolic model of an organism or community that the file does not name. It holds 473 reactions and 292 genes.

322. Formate:dihydrofolate ligase (ADP-forming), EC 6.3.4.17
   ATP + Formate + Dihydrofolate ⇌ ADP + Phosphate + 10-Formyldihydrofolate  (cytosol_0)
   Genes: fig|6666666.1000593.peg.2239

323. O3 acetyl L serine thiosulfate 2 amino 2 carboxyethyltransferase reducing L cysteine forming, EC 2.5.1.47, 2.5.1.49
   H2S2O3 + O-Acetyl-L-serine + trdrd → Acetate + H+ + Sulfite + L-Cysteine + trdox  (cytosol_0)
   Genes: fig|6666666.1000593.peg.4554

324. rxn02687, EC 1.1.1.379, 1.2.1.-
   NAD + (R)-Mandelate ⇌ NADH + H+ + Benzoylformate  (cytosol_0)
   Genes: fig|6666666.1000593.peg.3412 or fig|6666666.1000593.peg.1364

325. ATP sedoheptulose 1 phosphotransferase, EC 2.7.1.3
   ATP + Volemulose ⇌ ADP + Sedoheptulose 1-phosphate  (cytosol_0)
   Genes: fig|6666666.1000593.peg.731

326. reduced riboflavin NAD plus oxidoreductase, EC 1.5.1.30, 1.5.1.41
   NADH + 2 H+ + Riboflavin ⇌ NAD + Reduced  (cytosol_0)
   Genes: fig|6666666.1000593.peg.2327

327. NAD kinase (dTTP), EC 2.7.1.23
   NAD + TTP ⇌ NADP + H+ + dTDP  (cytosol_0)
   Genes: fig|6666666.1000593.peg.4791

328. methionyl aminopeptidase
   H2O + gly-pro-L → Glycine + L-Proline  (cytosol_0)
   Genes: fig|6666666.1000593.peg.109 or fig|6666666.1000593.peg.437 or fig|6666666.1000593.peg.4608 or fig|6666666.1000593.peg.2698 or fig|6666666.1000593.peg.565 or fig|6666666.1000593.peg.2570 or fig|6666666.1000593.peg.4658 or fig|6666666.1000593.peg.565 or fig|6666666.1000593.peg.2570

329. FACOAL150(anteiso), EC 6.2.1.3
   ATP + CoA + fa4 → PPi + AMP + fa4coa  (cytosol_0)
   Genes: fig|6666666.1000593.peg.3873

330. lactate oxidation, EC 1.1.2.3
   L-Lactate + Ubiquinone-8 → Pyruvate + Ubiquinol-8  (cytosol_0)
   Genes: fig|6666666.1000593.peg.3533 or fig|6666666.1000593.peg.1222

331. (1-Hydroxycyclohexan-1-yl)acetyl-CoA cyclohexanone-lyase, EC 4.1.3.35
   (1-Hydroxycyclohexan-1-yl)acetyl-CoA ⇌ Acetyl-CoA + H+ + Cyclohexanone  (cytosol_0)
   Genes: fig|6666666.1000593.peg.3631

332. Spermidine acetyltransferase (N8), EC 2.3.1.57
   Acetyl-CoA + Spermidine → CoA + H+ + N8-Acetylspermidine  (cytosol_0)
   Genes: fig|6666666.1000593.peg.4248

333. Acetyl-CoA:carbon-dioxide ligase (ADP-forming), EC 6.4.1.2
   Acetyl-CoA + Carboxybiotin-carboxyl-carrier → Malonyl-CoA + Holo-[carboxylase]  (cytosol_0)
   Genes: fig|6666666.1000593.peg.4471 and fig|6666666.1000593.peg.92

334. Malonyl-CoA:anthranilate N-malonyltransferase, EC 2.3.1.113
   Malonyl-CoA + Anthranilate ⇌ CoA + N-Malonylanthranilate  (cytosol_0)
   Genes: fig|6666666.1000593.peg.111

335. Malonyl-CoA:3,4-dichloroaniline N-malonyltransferase, EC 2.3.1.114
   Malonyl-CoA + 3,4-Dichloroaniline ⇌ CoA + N-(3,4-Dichlorophenyl)-malonamate  (cytosol_0)
   Genes: fig|6666666.1000593.peg.3439

336. biotin-carboxyl-carrier-protein:carbon-dioxide ligase (ADP-forming), EC 6.3.4.14
   ATP + H2CO3 + Holo-[carboxylase] ⇌ ADP + Phosphate + H+ + Carboxybiotin-carboxyl-carrier  (cytosol_0)
   Genes: fig|6666666.1000593.peg.1506 and unknown gene and fig|6666666.1000593.peg.1507 and fig|6666666.1000593.peg.732

337. Acetyl-CoA:maltose O-acetyltransferase, EC 2.3.1.79
   Acetyl-CoA + Maltose → CoA + Acetyl-maltose  (cytosol_0)
   Genes: fig|6666666.1000593.peg.2276

338. Citramalyl-CoA hydro-lyase, EC 4.2.1.56
   Citramalyl-CoA ⇌ H2O + Itaconyl-CoA  (cytosol_0)
   Genes: fig|6666666.1000593.peg.4240

339. isopentadecanoyl-Diacylglycerol kinase, EC 2.7.1.107
   ATP + 1,2-Diisopentadecanoyl-sn-glycerol ⇌ ADP + 1,2-diisopentadecanoyl-sn-glycerol 3-phosphate  (cytosol_0)
   Genes: fig|6666666.1000593.peg.660

340. isopentadecanoyl-phosphatidate cytidylyltransferase, EC 2.7.7.41
   CTP + 1,2-diisopentadecanoyl-sn-glycerol 3-phosphate ⇌ PPi + H+ + CDP-1,2-diisopentadecanoylglycerol  (cytosol_0)
   Genes: fig|6666666.1000593.peg.102

341. isopentadecanoyl-CDPdiacylglycerol-serine O-phosphatidyltransferase, EC 2.7.8.8
   L-Serine + CDP-1,2-diisopentadecanoylglycerol → CMP + 2 H+ + Diisopentadecanoylphosphatidylserine  (cytosol_0)
   Genes: fig|6666666.1000593.peg.4726

342. isopentadecanoyl-phosphatidylserine decarboxylase, EC 4.1.1.65
   2 H+ + Diisopentadecanoylphosphatidylserine ⇌ CO2 + Diisopentadecanoylphosphatidylethanolamine  (cytosol_0)
   Genes: fig|6666666.1000593.peg.546

343. Biuret amidohydrolase, EC 3.5.1.84
   H2O + H+ + Biuret ⇌ CO2 + NH3 + Urea  (cytosol_0)
   Genes: fig|6666666.1000593.peg.1486

344. D ribose aldose ketose isomerase, EC 5.3.1.20
   D-Ribose ⇌ D-Ribulose  (cytosol_0)
   Genes: fig|6666666.1000593.peg.3131

345. diacylglycerol kinase (n-C18:1), EC 2.7.1.107
   ATP + 1,2-Diacyl-sn-glycerol ⇌ ADP + 1,2-dioctadec-11-enoyl-sn-glycerol  (cytosol_0)
   Genes: fig|6666666.1000593.peg.660

346. CDP-diacylglycerol synthetase (n-C18:1), EC 2.7.7.41
   CTP + 1,2-dioctadec-11-enoyl-sn-glycerol ⇌ PPi + H+ + CDP-1,2-dioctadec-11-enoylglycerol  (cytosol_0)
   Genes: fig|6666666.1000593.peg.102

347. CDP-Diacylglycerol pyrophostatase (n-C18:1), EC 3.6.1.26
   H2O + CDP-1,2-dioctadec-11-enoylglycerol → CMP + H+ + 1,2-dioctadec-11-enoyl-sn-glycerol  (cytosol_0)
   Genes: fig|6666666.1000593.peg.1171

348. Phosphatidylserine syntase (n-C18:1), EC 2.7.8.8
   L-Serine + CDP-1,2-dioctadec-11-enoylglycerol → CMP + 2 H+ + phosphatidylserine  (cytosol_0)
   Genes: fig|6666666.1000593.peg.4726

349. Phosphatidylserine decarboxylase (n-C18:1), EC 4.1.1.65
   2 H+ + phosphatidylserine ⇌ CO2 + phosphatidylethanolamine  (cytosol_0)
   Genes: fig|6666666.1000593.peg.546

350. diacylglycerol kinase (n-C16:0), EC 2.7.1.107
   ATP + 1,2-Diacyl-sn-glycerol ⇌ ADP + 1,2-dihexadecanoyl-sn-glycerol  (cytosol_0)
   Genes: fig|6666666.1000593.peg.660

351. CDP-diacylglycerol synthetase (n-C16:0), EC 2.7.7.41
   CTP + 1,2-dihexadecanoyl-sn-glycerol ⇌ PPi + H+ + CDP-1,2-dihexadecanoylglycerol  (cytosol_0)
   Genes: fig|6666666.1000593.peg.102

352. CDP-Diacylglycerol pyrophostatase (n-C16:0), EC 3.6.1.26
   H2O + CDP-1,2-dihexadecanoylglycerol → CMP + H+ + 1,2-dihexadecanoyl-sn-glycerol  (cytosol_0)
   Genes: fig|6666666.1000593.peg.1171

353. Phosphatidylserine syntase (n-C16:0), EC 2.7.8.8
   L-Serine + CDP-1,2-dihexadecanoylglycerol → CMP + 2 H+ + phosphatidylserine  (cytosol_0)
   Genes: fig|6666666.1000593.peg.4726

354. Phosphatidylserine decarboxylase (n-C16:0), EC 4.1.1.65
   2 H+ + phosphatidylserine ⇌ CO2 + phosphatidylethanolamine  (cytosol_0)
   Genes: fig|6666666.1000593.peg.546

355. 14-methyl-trans-pentadec-2-enoyl-ACP:NAD+ oxidoreductase (A-specific), EC 1.3.1.0
   NADH + H+ + 14-methyl-trans-pentadec-2-enoyl-ACP → NAD + 14-methyl-pentadecanoyl-ACP  (cytosol_0)
   Genes: fig|6666666.1000593.peg.3171

356. N-Methyl-2-oxoglutaramate methylamidohydrolase, EC 3.5.1.36
   H2O + N-Methyl-2-oxoglutaramate ⇌ 2-Oxoglutarate + Methanamine  (cytosol_0)
   Genes: fig|6666666.1000593.peg.3846

357. 2 oxoglutarate dihydrolipoyllysine residue succinyltransferase lipoyllysine 2 oxidoreductase decarboxylating acceptor succinylating, EC 1.2.4.2
   2-Oxoglutarate + H+ + Lipoamide ⇌ CO2 + S-Succinyldihydrolipoamide  (cytosol_0)
   Genes: fig|6666666.1000593.peg.2623

358. N-Methylhexanamide amidohydrolase, EC 3.5.1.39
   H2O + N-Methylhexanamide ⇌ Methanamine + Hexanoate  (cytosol_0)
   Genes: fig|6666666.1000593.peg.4843

359. Undecaprenyl-diphospho-N-acetylmuramoyl-(N-acetylglucosamine)-, EC 6.3.1.2
   ATP + NH3 + Undecaprenyl-diphospho-N-acetylmuramoyl-(N-acetylglucosamine)-L-alanyl-D-glutamyl-L-lysyl-D-alanyl-D-alanine → ADP + Phosphate + H+ + Undecaprenyl-diphospho-N-acetylmuramoyl-(N-acetylglucosamine)-L-alanyl-D-glutaminyl-L-lysyl-D-alanyl-D-alanine  (cytosol_0)
   Genes: fig|6666666.1000593.peg.966

360. 10-methyl-trans-undec-2-enoyl-ACP:NAD+ oxidoreductase (A-specific), EC 1.3.1.0
   NADH + H+ + 10-methyl-trans-undec-2-enoyl-ACP → NAD + 10-methyl-undecanoyl-ACP  (cytosol_0)
   Genes: fig|6666666.1000593.peg.3171

361. 6-methyl-trans-hept-2-enoyl-ACP:NAD+ oxidoreductase (A-specific), EC 1.3.1.0
   NADH + H+ + 6-methyl-trans-hept-2-enoyl-ACP → NAD + 6-methyl-heptanoyl-ACP  (cytosol_0)
   Genes: fig|6666666.1000593.peg.3171

362. guanylate kinase (GMP:dATP)
   H+ + dATP + GMP ⇌ GDP + dADP  (cytosol_0)
   Genes: fig|6666666.1000593.peg.1182

363. rxn03282, EC 1.1.1.1
   NAD + 5beta-Cholestane-3alpha,7alpha,26-triol ⇌ NADH + H+ + 3alpha,7alpha-Dihydroxy-5beta-cholestan-26-al  (cytosol_0)
   Genes: fig|6666666.1000593.peg.3458 or fig|6666666.1000593.peg.432 or fig|6666666.1000593.peg.1232 or fig|6666666.1000593.peg.3682 or fig|6666666.1000593.peg.3398

364. RNA transcription
   → RNA  (cytosol_0)
   Genes: fig|6666666.1000593.peg.1032 and fig|6666666.1000593.peg.4481 and unknown genes and fig|6666666.1000593.peg.720 and fig|6666666.1000593.peg.1678 and fig|6666666.1000593.peg.721 and unknown gene and fig|6666666.1000593.peg.1477 and fig|6666666.1000593.peg.4705 and fig|6666666.1000593.peg.1584 and unknown genes

365. 3-Phospho-D-erythronate hydro-lyase, EC 4.2.1.11
   3-Phospho-D-erythronate ⇌ H2O + Phosphoenol-4-deoxy-3-tetrulosonate  (cytosol_0)
   Genes: fig|6666666.1000593.peg.4378

366. aminopeptidase, EC 3.4.13.18
   H2O + Ala-Leu → L-Alanine + L-Leucine  (cytosol_0)
   Genes: fig|6666666.1000593.peg.109 or fig|6666666.1000593.peg.4608 or fig|6666666.1000593.peg.437 or fig|6666666.1000593.peg.2698 or fig|6666666.1000593.peg.2570 or fig|6666666.1000593.peg.565 or fig|6666666.1000593.peg.4658 or fig|6666666.1000593.peg.565 or fig|6666666.1000593.peg.2570

367. 3',5'-Cyclic-nucleotide 5'-nucleotidohydrolase, EC 3.1.4.17
   H2O + 3',5'-Cyclic nucleotide ⇌ Nucleoside 5'-phosphate  (cytosol_0)
   Genes: fig|6666666.1000593.peg.1705

368. Secondary_alcohol:NAD+ oxidoreductase, EC 1.1.1.1
   NAD + Secondary alcohol ⇌ NADH + H+ + Ketone  (cytosol_0)
   Genes: fig|6666666.1000593.peg.432 or fig|6666666.1000593.peg.3458 or fig|6666666.1000593.peg.1232 or fig|6666666.1000593.peg.3682 or fig|6666666.1000593.peg.3398

369. FACOAL170(anteiso), EC 6.2.1.3
   ATP + CoA + fa12 → PPi + AMP + fa12coa  (cytosol_0)
   Genes: fig|6666666.1000593.peg.3873

370. Protein biosynthesis
   → Protein  (cytosol_0)
   Genes: fig|6666666.1000593.peg.1478 and fig|6666666.1000593.peg.4783 and fig|6666666.1000593.peg.1456 and fig|6666666.1000593.peg.88 and fig|6666666.1000593.peg.439 and fig|6666666.1000593.peg.3948 and fig|6666666.1000593.peg.1034 and fig|6666666.1000593.peg.3658 and fig|6666666.1000593.peg.1443 and fig|6666666.1000593.peg.4262 and (fig|6666666.1000593.peg.874 or fig|6666666.1000593.peg.2271) and fig|6666666.1000593.peg.2322 and fig|6666666.1000593.peg.1454 and fig|6666666.1000593.peg.1467 and fig|6666666.1000593.peg.1474 and fig|6666666.1000593.peg.1465 and fig|6666666.1000593.peg.3956 and fig|6666666.1000593.peg.1451 and fig|6666666.1000593.peg.1457 and fig|6666666.1000593.peg.1444 and fig|6666666.1000593.peg.1459 and fig|6666666.1000593.peg.3309 and fig|6666666.1000593.peg.1455 and unknown gene and fig|6666666.1000593.peg.4786 and fig|6666666.1000593.peg.1536 and fig|6666666.1000593.peg.108 and fig|6666666.1000593.peg.2696 and fig|6666666.1000593.peg.1193 and unknown gene and fig|6666666.1000593.peg.1460 and fig|6666666.1000593.peg.3660 and fig|6666666.1000593.peg.1469 and fig|6666666.1000593.peg.1485 and fig|6666666.1000593.peg.3659 and fig|6666666.1000593.peg.1471 and unknown gene and fig|6666666.1000593.peg.1568 and fig|6666666.1000593.peg.2654 and fig|6666666.1000593.peg.1462 and fig|6666666.1000593.peg.1466 and fig|6666666.1000593.peg.1569 and fig|6666666.1000593.peg.4644 and fig|6666666.1000593.peg.1194 and fig|6666666.1000593.peg.1588 and fig|6666666.1000593.peg.3661 and (fig|6666666.1000593.peg.397 or fig|6666666.1000593.peg.1408) and fig|6666666.1000593.peg.1458 and fig|6666666.1000593.peg.1470 and fig|6666666.1000593.peg.1464 and fig|6666666.1000593.peg.725 and unknown gene and fig|6666666.1000593.peg.2409 and fig|6666666.1000593.peg.4840 and fig|6666666.1000593.peg.3663 and fig|6666666.1000593.peg.1475 and fig|6666666.1000593.peg.1453 and fig|6666666.1000593.peg.1476 and fig|6666666.1000593.peg.1468 and fig|6666666.1000593.peg.1255 and fig|6666666.1000593.peg.1463 and fig|6666666.1000593.peg.507 and (fig|6666666.1000593.peg.2272 or fig|6666666.1000593.peg.1473) and fig|6666666.1000593.peg.4544 and fig|6666666.1000593.peg.262 and fig|6666666.1000593.peg.1838 and fig|6666666.1000593.peg.724 and fig|6666666.1000593.peg.2913 and fig|6666666.1000593.peg.1254 and fig|6666666.1000593.peg.1680 and fig|6666666.1000593.peg.264 and fig|6666666.1000593.peg.1452 and fig|6666666.1000593.peg.509 and unknown gene and fig|6666666.1000593.peg.1461 and fig|6666666.1000593.peg.506 and fig|6666666.1000593.peg.1537

371. ATP:anthranilate N-adenylyltransferase, EC 2.7.7.55
   ATP + Anthranilate ⇌ PPi + H+ + N-Adenylylanthranilate  (cytosol_0)
   Genes: fig|6666666.1000593.peg.110

372. isohexadecanoyl-Diacylglycerol kinase, EC 2.7.1.107
   ATP + 1,2-Diisohexadecanoyl-sn-glycerol ⇌ ADP + 1,2-diisohexadecanoyl-sn-glycerol 3-phosphate  (cytosol_0)
   Genes: fig|6666666.1000593.peg.660

373. isohexadecanoyl-phosphatidate cytidylyltransferase, EC 2.7.7.41
   CTP + 1,2-diisohexadecanoyl-sn-glycerol 3-phosphate ⇌ PPi + H+ + CDP-1,2-diisohexadecanoylglycerol  (cytosol_0)
   Genes: fig|6666666.1000593.peg.102

374. isohexadecanoyl-CDPdiacylglycerol-serine O-phosphatidyltransferase, EC 2.7.8.8
   L-Serine + CDP-1,2-diisohexadecanoylglycerol → CMP + 2 H+ + Diisohexadecanoylphosphatidylserine  (cytosol_0)
   Genes: fig|6666666.1000593.peg.4726

375. isohexadecanoyl-phosphatidylserine decarboxylase, EC 4.1.1.65
   2 H+ + Diisohexadecanoylphosphatidylserine ⇌ CO2 + Diisohexadecanoylphosphatidylethanolamine  (cytosol_0)
   Genes: fig|6666666.1000593.peg.546

376. Lysophospholipase L2 (2-acylglycerophosphoglycerol, n-C14:1), EC 3.1.1.5
   H2O + 2-Acyl-sn-glycero-3-phosphoglycerol → H+ + Glycerophosphoglycerol + tetradecenoate  (cytosol_0)
   Genes: fig|6666666.1000593.peg.764

377. Adenosine 3 5 bisphosphate 3 phosphohydrolase, EC 3.1.3.7
   H2O + Adenosine → Phosphate + AMP  (cytosol_0)
   Genes: fig|6666666.1000593.peg.493

378. UDPglucosamine 4-epimerase, EC 5.1.3.16
   UDP-glucosamine ⇌ UDP-galactosamine  (cytosol_0)
   Genes: fig|6666666.1000593.peg.2490 or fig|6666666.1000593.peg.4195

379. Arbutin 6-phosphate glucohydrolase, EC 3.2.1.86
   H2O + Arbutin-6P ⇌ D-glucose-6-phosphate + Quinol  (cytosol_0)
   Genes: fig|6666666.1000593.peg.2555 or fig|6666666.1000593.peg.4613 or fig|6666666.1000593.peg.1825 or fig|6666666.1000593.peg.4287 or fig|6666666.1000593.peg.4859 or fig|6666666.1000593.peg.577 or fig|6666666.1000593.peg.760 or fig|6666666.1000593.peg.246 or fig|6666666.1000593.peg.3323 or fig|6666666.1000593.peg.1061

380. 6 phospho beta glucosidase
   H2O + Salicin-6P → D-glucose-6-phosphate + Saligenin  (cytosol_0)
   Genes: fig|6666666.1000593.peg.4287 or fig|6666666.1000593.peg.2555 or fig|6666666.1000593.peg.4613 or fig|6666666.1000593.peg.1825 or fig|6666666.1000593.peg.4859 or fig|6666666.1000593.peg.577 or fig|6666666.1000593.peg.760 or fig|6666666.1000593.peg.3323 or fig|6666666.1000593.peg.246 or fig|6666666.1000593.peg.1061

381. ATP:erythritol 4-phosphotransferase, EC 2.7.1.27
   ATP + Phycite ⇌ ADP + D-Erythritol 4-phosphate  (cytosol_0)
   Genes: fig|6666666.1000593.peg.1167

382. rxn04132
   H2O + 5-Hydroxyisourate → CO2 + H+ + (R)-Allantoin  (cytosol_0)
   Genes: unknown gene

383. ATP:viomycin O-phosphotransferase, EC 2.7.1.103
   ATP + Viomycin ⇌ ADP + H+ + O-Phosphoviomycin  (cytosol_0)
   Genes: fig|6666666.1000593.peg.660

384. anteisopentadecanoyl-Diacylglycerol kinase, EC 2.7.1.107
   ATP + 1,2-Dianteisopentadecanoyl-sn-glycerol ⇌ ADP + 1,2-dianteisopentadecanoyl-sn-glycerol 3-phosphate  (cytosol_0)
   Genes: fig|6666666.1000593.peg.660

385. anteisopentadecanoyl-phosphatidate cytidylyltransferase, EC 2.7.7.41
   CTP + 1,2-dianteisopentadecanoyl-sn-glycerol 3-phosphate ⇌ PPi + H+ + CDP-1,2-dianteisopentadecanoylglycerol  (cytosol_0)
   Genes: fig|6666666.1000593.peg.102

386. anteisopentadecanoyl-CDPdiacylglycerol-serine O-phosphatidyltransferase, EC 2.7.8.8
   L-Serine + CDP-1,2-dianteisopentadecanoylglycerol → CMP + 2 H+ + Dianteisopentadecanoylphosphatidylserine  (cytosol_0)
   Genes: fig|6666666.1000593.peg.4726

387. anteisopentadecanoyl-phosphatidylserine decarboxylase, EC 4.1.1.65
   2 H+ + Dianteisopentadecanoylphosphatidylserine ⇌ CO2 + Dianteisopentadecanoylphosphatidylethanolamine  (cytosol_0)
   Genes: fig|6666666.1000593.peg.546

388. Se-Adenosylselenohomocysteine hydrolase, EC 3.3.1.1
   H2O + Se-Adenosylselenohomocysteine ⇌ Adenosine + Selenohomocysteine  (cytosol_0)
   Genes: fig|6666666.1000593.peg.3408

389. L-Serine hydro-lyase (adding homocysteine), EC 4.2.1.22
   L-Serine + Selenohomocysteine ⇌ H2O + Selenocystathionine  (cytosol_0)
   Genes: fig|6666666.1000593.peg.1760

390. Lysophospholipase L2 (2-acylglycerophosphoethanolamine, n-C14:1), EC 3.1.1.5
   H2O + 2-Acyl-sn-glycero-3-phosphoethanolamine → H+ + Glycerophosphoethanolamine + tetradecenoate  (cytosol_0)
   Genes: fig|6666666.1000593.peg.764

391. NAD+:peptide-diphthamide N-(ADP-D-ribosyl)transferase, EC 2.4.2.36
   NAD + Diphthamide ⇌ H+ + Nicotinamide + EF-2 N-(ADP-D-ribosyl)diphthamide  (cytosol_0)
   Genes: fig|6666666.1000593.peg.329

392. Hydroxymethylglutaryl CoA reductase NADPH phosphate phosphohydrolase, EC 3.1.3.47
   H2O + [Hydroxymethylglutaryl-CoA reductase (NADPH)] phosphate ⇌ Phosphate + H+ + [Hydroxymethylglutaryl-CoA reductase  (cytosol_0)
   Genes: fig|6666666.1000593.peg.3114

393. ATP:protein-L-histidine N(pi)-phosphotransferase, EC 2.7.13.1
   ATP + Protein histidine ⇌ ADP + H+ + Protein N-pros-phosphohistidine  (cytosol_0)
   Genes: fig|6666666.1000593.peg.4443

394. FACOAL140(ISO), EC 6.2.1.3
   ATP + CoA + fa1 → PPi + AMP + fa1coa  (cytosol_0)
   Genes: fig|6666666.1000593.peg.3873

395. Dimethylallyl-diphosphate:aspulvinone-E dimethylallyltransferase, EC 2.5.1.35
   2 DMAPP + Aspulvinone E ⇌ 2 PPi + 2 H+ + Aspulvinone H  (cytosol_0)
   Genes: fig|6666666.1000593.peg.662

396. Glycyrrhizinate glucuronosylhydrolase, EC 3.2.1.128
   H2O + Glycyrrhizin ⇌ Enoxolone + 1,2-beta-D-Glucuronosyl-D-glucuronate  (cytosol_0)
   Genes: fig|6666666.1000593.peg.2428

397. rxn06750, EC 2.4.99.8
   CMP-N-acetylneuraminate + GM2 ⇌ CMP + H+ + GD2  (cytosol_0)
   Genes: fig|6666666.1000593.peg.2205

398. ATP:cellobiose 6-phosphotransferase, EC 2.7.1.85
   ATP + CELB ⇌ ADP + H+ + cellobiose  (cytosol_0)
   Genes: fig|6666666.1000593.peg.3254

399. 6 phospho beta D glucosyl 1 4 D glucose 6 phosphoglucohydrolase, EC 3.2.1.86
   H2O + cellobiose → D-Glucose + D-glucose-6-phosphate  (cytosol_0)
   Genes: fig|6666666.1000593.peg.4287 or fig|6666666.1000593.peg.4613 or fig|6666666.1000593.peg.2555 or fig|6666666.1000593.peg.1825 or fig|6666666.1000593.peg.4859 or fig|6666666.1000593.peg.577 or fig|6666666.1000593.peg.760 or fig|6666666.1000593.peg.3323 or fig|6666666.1000593.peg.246 or fig|6666666.1000593.peg.1061 or fig|6666666.1000593.peg.577 or fig|6666666.1000593.peg.1825 or fig|6666666.1000593.peg.4613 or fig|6666666.1000593.peg.2555 or fig|6666666.1000593.peg.4287 or fig|6666666.1000593.peg.4859 or fig|6666666.1000593.peg.1061 or fig|6666666.1000593.peg.760 or fig|6666666.1000593.peg.246 or fig|6666666.1000593.peg.3323

400. malonate carboxy lyase biotin independentbiotin dependent, EC 4.1.1.88, 4.1.1.89
   H+ + Malonate → CO2 + Acetate  (cytosol_0)
   Genes: fig|6666666.1000593.peg.1425 and unknown gene and fig|6666666.1000593.peg.1427 and fig|6666666.1000593.peg.1423 and unknown genes and fig|6666666.1000593.peg.1426

401. PPTT, EC 2.5.1.-, 2.5.1.33
   Isopentenyldiphosphate + pendp → PPi + H+ + all-trans-Hexaprenyl  (cytosol_0)
   Genes: fig|6666666.1000593.peg.1567

402. trans-hexaprenyltranstransferase, EC 2.5.1.-, 2.5.1.30
   Isopentenyldiphosphate + all-trans-Hexaprenyl → PPi + H+ + all-trans-Heptaprenyl  (cytosol_0)
   Genes: fig|6666666.1000593.peg.1567

403. rxn12008, EC 2.5.1.-
   Isopentenyldiphosphate + all-trans-Heptaprenyl → PPi + H+ + Farnesylfarnesylgeraniol  (cytosol_0)
   Genes: fig|6666666.1000593.peg.1567

404. 4-methyl-trans-pent-2-enoyl-ACP:NAD+ oxidoreductase (A-specific), EC 1.3.1.0
   NADH + H+ + 4-methyl-trans-pent-2-enoyl-ACP → NAD + 4-methyl-pentanoyl-ACP  (cytosol_0)
   Genes: fig|6666666.1000593.peg.3171

405. 2 oxo acid carboxy lyase aldehyde forming, EC 4.1.1.1
   H+ + 2-Oxo acid ⇌ CO2 + RCHO  (cytosol_0)
   Genes: fig|6666666.1000593.peg.4531

406. 12-methyl-trans-tridec-2-enoyl-ACP:NAD+ oxidoreductase (A-specific), EC 1.3.1.0
   NADH + H+ + 12-methyl-trans-tridec-2-enoyl-ACP → NAD + 12-methyl-tridecanoyl-ACP  (cytosol_0)
   Genes: fig|6666666.1000593.peg.3171

407. [Protein]-L-serine epimerase, EC 5.1.1.16
   Protein serine ⇌ [Protein]-D-serine  (cytosol_0)
   Genes: fig|6666666.1000593.peg.834

408. FACOAL170(ISO), EC 6.2.1.3
   ATP + CoA + fa11 → PPi + AMP + fa11coa  (cytosol_0)
   Genes: fig|6666666.1000593.peg.3873

409. cyclic 2,3-diphosphoglycerate synthase, EC 4.6.1.-
   ATP + DPG ⇌ ADP + Phosphate + H+ + cDPG  (cytosol_0)
   Genes: fig|6666666.1000593.peg.1987

410. CMP N acetylneuraminate alpha N acetylneuraminyl 2 3 beta D galactoside alpha 2 8 N acetylneuraminyltransferase, EC 2.4.99.8
   CMP-N-acetylneuraminate + alpha-N-Acetylneuraminyl-2,3-beta-D-galactosyl-R ⇌ CMP + H+ + alpha-N-Acetylneuraminyl-2,8-alpha-N-acetylneuraminyl-2,3-beta-D- galactosyl-R  (cytosol_0)
   Genes: fig|6666666.1000593.peg.2205

411. Lysophospholipase L1 (2-acylglycerophosphoethanolamine, n-C18:0) (periplasm), EC 3.1.1.5
   H2O + H+ + L-2-Lysophosphatidylethanolamine → Glycerophosphoethanolamine + ocdca  (cytosol_0)
   Genes: fig|6666666.1000593.peg.764

412. S-Methyl-3-phospho-1-thio-D-glycerate phosphohydrolase, EC 3.1.3.14
   H2O + S-Methyl-3-phospho-1-thio-D-glycerate ⇌ Phosphate + H+ + S-Methyl-1-thio-D-glycerate  (cytosol_0)
   Genes: fig|6666666.1000593.peg.1407

413. Lysolecithin 2,3-acylmutase, EC 5.4.1.1
   3-Lysolecithin ⇌ 2-Lysolecithin  (cytosol_0)
   Genes: fig|6666666.1000593.peg.1578

414. FACOAL150(ISO), EC 6.2.1.3
   ATP + CoA + fa3 → PPi + AMP + fa3coa  (cytosol_0)
   Genes: fig|6666666.1000593.peg.3873

415. 3-Hydroxy-2-methylpropanoate:NAD+ oxidoreductase, EC 1.1.1.31
   NAD + 3-Hydroxyisobutyrate ⇌ NADH + H+ + 3-Oxo-2-methylpropanoate  (cytosol_0)
   Genes: fig|6666666.1000593.peg.4490 or fig|6666666.1000593.peg.739

416. Dihydrolipoamide:NAD+ oxidoreductase, EC 1.8.1.4
   NAD + Dihydrolipoamide ⇌ NADH + H+ + Lipoamide  (cytosol_0)
   Genes: fig|6666666.1000593.peg.162 or fig|6666666.1000593.peg.162

417. UDPgalactose D galactosyl 1 4 beta D glucosyl R beta 1 3 galactosyltransferase, EC 2.4.1.179
   UDP-galactose + D-Galactosyl-1,4-beta-D-glucosyl-R ⇌ UDP + D-Galactosyl-1,3-beta-D-galactosyl-1,4-beta-D-glucosyl-R  (cytosol_0)
   Genes: fig|6666666.1000593.peg.95

418. Lysophospholipase L2 (2-acylglycerophosphotidate, n-C14:1), EC 3.1.1.5
   H2O + 2-tetradec-7-enoyl-sn-glycerol → 2 H+ + Glycerol-3-phosphate + tetradecenoate  (cytosol_0)
   Genes: fig|6666666.1000593.peg.764

419. diacylglycerol kinase (n-C12:0), EC 2.7.1.107
   ATP + 1,2-Diacyl-sn-glycerol ⇌ ADP + 1,2-didodecanoyl-sn-glycerol  (cytosol_0)
   Genes: fig|6666666.1000593.peg.660

420. CDP-diacylglycerol synthetase (n-C12:0), EC 2.7.7.41
   CTP + 1,2-didodecanoyl-sn-glycerol ⇌ PPi + H+ + CDP-1,2-didodecanoylglycerol  (cytosol_0)
   Genes: fig|6666666.1000593.peg.102

421. Phosphatidylserine syntase (n-C12:0), EC 2.7.8.8
   L-Serine + CDP-1,2-didodecanoylglycerol → CMP + 2 H+ + phosphatidylserine  (cytosol_0)
   Genes: fig|6666666.1000593.peg.4726

422. Phosphatidylserine decarboxylase (n-C12:0), EC 4.1.1.65
   2 H+ + phosphatidylserine ⇌ CO2 + phosphatidylethanolamine  (cytosol_0)
   Genes: fig|6666666.1000593.peg.546

423. CDP-Diacylglycerol pyrophostatase (n-C12:0), EC 3.6.1.26
   H2O + CDP-1,2-didodecanoylglycerol → CMP + H+ + 1,2-didodecanoyl-sn-glycerol  (cytosol_0)
   Genes: fig|6666666.1000593.peg.1171

424. Aminoacyl-tRNA aminoacylhydrolase, EC 3.1.1.29
   H2O + N-Substituted aminoacyl-tRNA ⇌ H+ + tRNA + N-Substituted amino  (cytosol_0)
   Genes: fig|6666666.1000593.peg.769

425. 8-methyl-trans-non-2-enoyl-ACP:NAD+ oxidoreductase (A-specific), EC 1.3.1.0
   NADH + H+ + 8-methyl-trans-non-2-enoyl-ACP → NAD + 8-methyl-nonanoyl-ACP  (cytosol_0)
   Genes: fig|6666666.1000593.peg.3171

426. Undecaprenyl-diphospho-N-acetylmuramoyl-(N-acetylglucosamine)-, EC 6.3.1.2
   ATP + NH3 + Undecaprenyl-diphospho-N-acetylmuramoyl--N-acetylglucosamine-L-ala-D-glu-meso-2-6-diaminopimeloyl-D-ala-D-ala → ADP + Phosphate + H+ + Undecaprenyl-diphospho-N-acetylmuramoyl-(N-acetylglucosamine)-L-alanyl-D-glutaminyl-meso-2,6-diaminopimeloyl-D-alanyl-D-alanine  (cytosol_0)
   Genes: fig|6666666.1000593.peg.966

427. adenylate kinase (Inorganic triphosphate)
   AMP + Triphosphate ⇌ ADP + PPi  (cytosol_0)
   Genes: fig|6666666.1000593.peg.2291

428. rxn04133
   H2O + 5-Hydroxyisourate → CO2 + H+ + Allantoin  (cytosol_0)
   Genes: unknown gene

429. 2-Aminobut-2-enoate aminohydrolase (spontaneous), EC 4.4.1.1, 4.4.1.11, 4.4.1.2
   H2O + 2-Aminobut-2-enoate ⇌ NH3 + 2-Oxobutyrate  (cytosol_0)
   Genes: fig|6666666.1000593.peg.1850 or fig|6666666.1000593.peg.4023

430. Acetamide amidohydrolase, EC 3.5.1.4
   H2O + Acetamide → NH3 + Acetate  (cytosol_0)
   Genes: fig|6666666.1000593.peg.55

431. hydrogen peroxide reductase (thioredoxin), EC 1.11.1.-
   H2O2 + trdrd → 2 H2O + trdox  (cytosol_0)
   Genes: fig|6666666.1000593.peg.802

432. protein dithiol NADP plus oxidoreductase, EC 1.8.1.8
   NADP + Protein dithiol ⇌ NADPH + H+ + Protein disulfide  (cytosol_0)
   Genes: fig|6666666.1000593.peg.573

433. trans-Octodec-2-enoyl-ACP:NAD+ oxidoreductase (A-specific), EC 1.3.1.0
   NADH + H+ + trans-Octodec-2-enoyl-ACP → NAD + Octodecanoyl-ACP  (cytosol_0)
   Genes: fig|6666666.1000593.peg.3171

434. isotetradecanoyl-Diacylglycerol kinase, EC 2.7.1.107
   ATP + 1,2-Diisotetradecanoyl-sn-glycerol ⇌ ADP + 1,2-diisotetradecanoyl-sn-glycerol 3-phosphate  (cytosol_0)
   Genes: fig|6666666.1000593.peg.660

435. isotetradecanoyl-phosphatidate cytidylyltransferase, EC 2.7.7.41
   CTP + 1,2-diisotetradecanoyl-sn-glycerol 3-phosphate ⇌ PPi + H+ + CDP-1,2-diisotetradecanoylglycerol  (cytosol_0)
   Genes: fig|6666666.1000593.peg.102

436. isotetradecanoyl-CDPdiacylglycerol-serine O-phosphatidyltransferase, EC 2.7.8.8
   L-Serine + CDP-1,2-diisotetradecanoylglycerol → CMP + 2 H+ + Diisotetradecanoylphosphatidylserine  (cytosol_0)
   Genes: fig|6666666.1000593.peg.4726

437. isotetradecanoyl-phosphatidylserine decarboxylase, EC 4.1.1.65
   2 H+ + Diisotetradecanoylphosphatidylserine ⇌ CO2 + Diisotetradecanoylphosphatidylethanolamine  (cytosol_0)
   Genes: fig|6666666.1000593.peg.546

438. Pentanamide amidohydrolase, EC 3.5.1.50
   H2O + Valeramide ⇌ NH3 + Valerate  (cytosol_0)
   Genes: fig|6666666.1000593.peg.2077

439. S-Alkyl-L-cysteine S-oxide alkyl-sulfenate-lyase, EC 4.4.1.4
   S-Alkyl-L-cysteine S-oxide ⇌ Dehydroalanine + Alkyl sulfenate  (cytosol_0)
   Genes: fig|6666666.1000593.peg.4457 or fig|6666666.1000593.peg.1729 or fig|6666666.1000593.peg.4631

440. diacylglycerol kinase (n-C14:0), EC 2.7.1.107
   ATP + 1,2-Diacyl-sn-glycerol ⇌ ADP + 1,2-ditetradecanoyl-sn-glycerol  (cytosol_0)
   Genes: fig|6666666.1000593.peg.660

441. CDP-diacylglycerol synthetase (n-C14:0), EC 2.7.7.41
   CTP + 1,2-ditetradecanoyl-sn-glycerol ⇌ PPi + H+ + CDP-1,2-ditetradecanoylglycerol  (cytosol_0)
   Genes: fig|6666666.1000593.peg.102

442. Phosphatidylserine syntase (n-C14:0), EC 2.7.8.8
   L-Serine + CDP-1,2-ditetradecanoylglycerol → CMP + 2 H+ + phosphatidylserine  (cytosol_0)
   Genes: fig|6666666.1000593.peg.4726

443. Phosphatidylserine decarboxylase (n-C14:0), EC 4.1.1.65
   2 H+ + phosphatidylserine ⇌ CO2 + phosphatidylethanolamine  (cytosol_0)
   Genes: fig|6666666.1000593.peg.546

444. CDP-Diacylglycerol pyrophostatase (n-C14:0), EC 3.6.1.26
   H2O + CDP-1,2-ditetradecanoylglycerol → CMP + H+ + 1,2-ditetradecanoyl-sn-glycerol  (cytosol_0)
   Genes: fig|6666666.1000593.peg.1171

445. 2 dehydropantoate formaldehyde lyase 3 methyl 2 oxobutanoate forming, EC 2.1.2.11, 4.1.2.12
   2-Dehydropantoate ⇌ Formaldehyde + 3-Methyl-2-oxobutanoate  (cytosol_0)
   Genes: fig|6666666.1000593.peg.699

446. formaldehyde:NAD+ oxidoreductase (mycothiol-formylating), EC 1.2.1.-, 1.2.1.66
   NAD + Formaldehyde + Mycothiol ⇌ NADH + H+ + S-Formylmycothiol  (cytosol_0)
   Genes: fig|6666666.1000593.peg.1364 or fig|6666666.1000593.peg.3412

447. 4-(phosphonooxy)threonine:NAD oxidoreductase, EC 1.1.1.262
   NAD + 4-(Phosphonooxy)-threonine ⇌ NADH + CO2 + 3-Amino-2-oxopropyl  (cytosol_0)
   Genes: fig|6666666.1000593.peg.231

448. diacylglycerol kinase (n-C16:1), EC 2.7.1.107
   ATP + 1,2-Diacyl-sn-glycerol ⇌ ADP + 1,2-dihexadec-9-enoyl-sn-glycerol  (cytosol_0)
   Genes: fig|6666666.1000593.peg.660

449. CDP-diacylglycerol synthetase (n-C16:1), EC 2.7.7.41
   CTP + 1,2-dihexadec-9-enoyl-sn-glycerol ⇌ PPi + H+ + CDP-1,2-dihexadec-9-enoylglycerol  (cytosol_0)
   Genes: fig|6666666.1000593.peg.102

450. Phosphatidylserine syntase (n-C16:1), EC 2.7.8.8
   L-Serine + CDP-1,2-dihexadec-9-enoylglycerol → CMP + 2 H+ + phosphatidylserine  (cytosol_0)
   Genes: fig|6666666.1000593.peg.4726

451. Phosphatidylserine decarboxylase (n-C16:1), EC 4.1.1.65
   2 H+ + phosphatidylserine ⇌ CO2 + phosphatidylethanolamine  (cytosol_0)
   Genes: fig|6666666.1000593.peg.546

452. CDP-Diacylglycerol pyrophostatase (n-C16:1), EC 3.6.1.26
   H2O + CDP-1,2-dihexadec-9-enoylglycerol → CMP + H+ + 1,2-dihexadec-9-enoyl-sn-glycerol  (cytosol_0)
   Genes: fig|6666666.1000593.peg.1171

453. (E)-4-hydroxy-3-methylbut-2-en-1-yl-diphosphate:protein-disulfide, EC 1.17.4.3
   2-C-methyl-D-erythritol2-4-cyclodiphosphate + Protein dithiol → H2O + 1-Hydroxy-2-methyl-2-butenyl + Protein disulfide  (cytosol_0)
   Genes: unknown gene

454. 2-octaprenyl-6-methoxyphenol hydroxylase
   O2 + 2-Octaprenyl-6-methoxyphenol → H2O + 2-Octaprenyl-6-methoxy-1,4-benzoquinone  (cytosol_0)
   Genes: unknown gene

455. (S)-2-methylbutanoyl-CoA:oxygen 2,3-oxidoreductase, EC 1.3.99.2
   2 H2O + 2 Tiglyl-CoA → 2 2-Methylbutyryl-CoA + O2  (cytosol_0)
   Genes: unknown gene

456. 2-octaprenylphenol hydroxylase
   O2 + 2 2-Octaprenylphenol → 2 2-Octaprenyl-6-hydroxyphenol  (cytosol_0)
   Genes: unknown gene

457. LPS heptose kinase I (LPS core synthesis)
   ATP + heptosyl-heptosyl-kdo2-lipidA → 4 H+ + ADP + phospho-heptosyl-heptosyl-kdo2-lipidA  (cytosol_0)
   Genes: unknown gene

458. heptosyltransferase III (LPS core synthesis)
   phospho-heptosyl-heptosyl-kdo2-lipidA + ADP-L-glycero-D-manno-heptose → heptosyl-phospho-heptosyl-heptosyl-kdo2-lipidA + ADP  (cytosol_0)
   Genes: unknown gene

459. LPS heptose kinase II (LPS core synthesis)
   ATP + heptosyl-phospho-heptosyl-heptosyl-kdo2-lipidA → H+ + phospho-heptosyl-phospho-heptosyl-heptosyl-kdo2-lipidA + ADP  (cytosol_0)
   Genes: unknown gene

460. 3-deoxy-D-manno-octulosonic acid transferase III (LPS core biosynthesis)
   phospho-heptosyl-phospho-heptosyl-heptosyl-kdo2-lipidA + CMP-KDO → H+ + kdo-phospho-heptosyl-phospho-heptosyl-heptosyl-kdo2-lipidA + CMP  (cytosol_0)
   Genes: unknown gene

461. rhamnosyltransferase I (LPS core biosynthesis)
   kdo-phospho-heptosyl-phospho-heptosyl-heptosyl-kdo2-lipidA + dTDP-rhamnose + 4 H+ → dTDP + inner core oligosaccharide lipid A  (cytosol_0)
   Genes: unknown gene

462. glucosyltransferase I (LPS core synthesis)
   UDP-glucose + inner core oligosaccharide lipid A ⇌ UDP + 4 H+ + glucosyl-inner core oligosaccharide lipid A  (cytosol_0)
   Genes: fig|6666666.1000593.peg.1202

463. galactosyltransferase I (LPS core synthesis)
   UDP-glucose + glucosyl-inner core oligosaccharide lipid A → galactosyl-glucosyl-inner core oligosaccharide lipid A + UDP  (cytosol_0)
   Genes: unknown gene

464. glucosyltransferase II (LPS core synthesis)
   UDP-glucose + galactosyl-glucosyl-inner core oligosaccharide lipid A → UDP + glucosyl-galactosyl-glucosyl-inner core oligosaccharide lipid A  (cytosol_0)
   Genes: unknown gene

465. glucosyltransferase III (LPS core synthesis)
   glucosyl-galactosyl-glucosyl-inner core oligosaccharide lipid A + UDP-glucose → glucosyl-glucosyl-galactosyl-glucosyl-inner core oligosaccharide lipid A + UDP  (cytosol_0)
   Genes: unknown gene

466. heptosyltransferase IV (LPS core synthesis)
   ADP-L-glycero-D-manno-heptose + glucosyl-glucosyl-galactosyl-glucosyl-inner core oligosaccharide lipid A → ADP + core oligosaccharide lipid A  (cytosol_0)
   Genes: unknown gene

467. H2O
   H2O ⇌  (extracellular_0)

468. cellulosebreakdown1
   Cellulose + H2O → Cellodextrin  (extracellular_0)

469. cellulosebreakdown2
   Cellodextrin + H2O → 2 CELB  (extracellular_0)

470. cellulosebreakdown3
   CELB + H2O → 2 D-Glucose  (extracellular_0)

471. exchange_cellulose
   Cellulose ⇌  (extracellular_0)

472. L-Serine hydro-lyase (adding homocysteine), EC 4.2.1.22
   L-Serine + Homocysteine ⇌ H2O + Cystathionine  (cytosol_0)
   Genes: fig|6666666.1000593.peg.1760 or fig|6666666.1000593.peg.1760

473. Cystathionine L-homocysteine-lyase (deaminating), EC 4.4.1.8
   H2O + Cystathionine → NH3 + Pyruvate + Homocysteine  (cytosol_0)
   Genes: fig|6666666.1000593.peg.4457 or fig|6666666.1000593.peg.1729 or fig|6666666.1000593.peg.4631